ModelinRefCondition_mlthf_c (bgoli/cbmpy-dev): Folate Metabolism
Organism: an organism or community that the file does not name
12 reactions.
The model file names no subsystems; reactions are grouped by the subsystem or pathway that their identifiers have in BiGG, VMH, KEGG or MetaCyc, so a group may be only a fragment of its pathway.

1. 2-amino-4-hydroxy-6-hydroxymethyldihydropteridine diphosphokinase (HPPK)
   ATP + 2-Amino-4-hydroxy-6-hydroxymethyl-7,8-dihydropteridine -> H+ + AMP + 2-Amino-4-hydroxy-6-hydroxymethyl-7,8-dihydropteridine diphosphate  (cytosol)

2. dihydropteroate synthase (FOLD3), EC 2.5.1.15
   2-Amino-4-hydroxy-6-hydroxymethyl-7,8-dihydropteridine diphosphate + 4-Aminobenzoate -> Diphosphate + Dihydropteroate  (cytosol)

3. aminomethyltransferase (FOMETR)
   H+ + 5-Formyltetrahydrofolate <-> H2O + 5,10-Methenyltetrahydrofolate  (cytosol)

4. methenyltetrahydrofolate cyclohydrolase (MTHFC), EC 1.5.1.15, 3.5.4.9
   H2O + 5,10-Methenyltetrahydrofolate <-> H+ + 10-Formyltetrahydrofolate  (cytosol)

5. formyltetrahydrofolate deformylase (FTHFD), EC 3.5.1.10
   H2O + 10-Formyltetrahydrofolate -> H+ + 5,6,7,8-Tetrahydrofolate + Formate  (cytosol)

6. formate-tetrahydrofolate ligase (FTHFLi), EC 6.3.4.3
   ATP + 5,6,7,8-Tetrahydrofolate + Formate -> ADP + Phosphate + 10-Formyltetrahydrofolate  (cytosol)

7. Glycine Cleavage System (GLYCL), EC 1.4.4.2, 1.8.1.4, 2.1.2.10
   Nicotinamide adenine dinucleotide + 5,6,7,8-Tetrahydrofolate + Glycine -> Nicotinamide adenine dinucleotide - reduced + CO2 + Ammonium + 5,10-Methylenetetrahydrofolate  (cytosol)

8. 5,10-methylenetetrahydrofolate reductase (NADH) (MTHFR2), EC 1.5.1.20
   2 H+ + Nicotinamide adenine dinucleotide - reduced + 5,10-Methylenetetrahydrofolate -> Nicotinamide adenine dinucleotide + 5-Methyltetrahydrofolate  (cytosol)

9. methylenetetrahydrofolate dehydrogenase (NADP) (MTHFD), EC 1.5.1.5
   Nicotinamide adenine dinucleotide phosphate + 5,10-Methylenetetrahydrofolate -> Nicotinamide adenine dinucleotide phosphate - reduced + 5,10-Methenyltetrahydrofolate  (cytosol)

10. methylenetetrahydrofolate dehydrogenase (NAD) (MTHFD2i), EC 1.5.1.15
   Nicotinamide adenine dinucleotide + 5,10-Methylenetetrahydrofolate -> Nicotinamide adenine dinucleotide - reduced + 5,10-Methenyltetrahydrofolate  (cytosol)

11. Tetrahydrofolate_L-glutamate gamma-ligase (ADP-forming) (THFGLUS), EC 6.3.2.17
   ATP + L-Glutamate + 5,6,7,8-Tetrahydrofolate <-> ADP + H+ + Phosphate + Tetrahydrofolyl-[Glu](2)  (cytosol)

12. Glycolaldehyde dehydrogenase (GCALDD), EC 1.2.1.21
   Nicotinamide adenine dinucleotide + H2O + Glycolaldehyde -> 2 H+ + Nicotinamide adenine dinucleotide - reduced + Glycolate  (cytosol)